Cardiolipin Biosynthesis CL(i-12:0/16:0/21:0/a-21:0) (SMP0235237)

Organism: Homo sapiens
Category: Metabolite Pathway / Metabolic

Reactions among these elements
1. Dihydroxyacetone phosphate + NADH => Glycerol 3-phosphate + NAD; enzyme: Glycerol-3-phosphate dehydrogenase [NAD(+)], cytoplasmic (GPD1)
2. Isododecanoyl-CoA + Glycerol 3-phosphate => Coenzyme A + LysoPA(i-12:0/0:0); enzyme: Glycerol-3-phosphate acyltransferase (GPAM)

Proteins
Glycerol-3-phosphate dehydrogenase [NAD(+)], cytoplasmic (GPD1, P21695); 1-Acyl-sn-glycerol-3-phosphate acyltransferase epsilon (AGPAT5, Q9NUQ2); Phosphatidate cytidylyltransferase 2 (CDS2, O95674); CDP-diacylglycerol--glycerol-3-phosphate 3-phosphatidyltransferase, mitochondrial (PGS1, Q32NB8); Phosphatidylglycerophosphatase and protein-tyrosine phosphatase 1 (PTPMT1, Q8WUK0); Cardiolipin synthase (CRLS1, Q9UJA2); Glycerol-3-phosphate acyltransferase

Genes in the diagram
GPAM

Metabolites
Coenzyme A; Cytidine monophosphate; Cytidine triphosphate; Dihydroxyacetone phosphate; Glycerol 3-phosphate; Hydrogen Ion; Isododecanoyl-CoA; LysoPA(i-12:0/0:0); NAD; NADH; PG(16:0/16:0); Phosphate; Pyrophosphate; Water

Summary
Cardiolipin (CL) is an important component of the inner mitochondrial membrane where it constitutes about 20% of the total lipid composition. It is essential for the optimal function of numerous enzymes that are involved in mitochondrial energy metabolism (Wikipedia). Cardiolipin biosynthesis occurs mainly in the mitochondria, but there also exists an alternative synthesis route for CDP-diacylglycerol that takes place in the endoplasmic reticulum. This second route may supplement this pathway. All membrane-localized enzymes are coloured dark green in the image. First, dihydroxyacetone phosphate (or glycerone phosphate) from glycolysis is used by the cytosolic enzyme glycerol-3-phosphate dehydrogenase [NAD(+)] to synthesize sn-glycerol 3-phosphate. Second, the mitochondrial outer membrane enzyme glycerol-3-phosphate acyltransferase esterifies an acyl-group to the sn-1 position of sn-glycerol 3-phosphate to form 1-acyl-sn-glycerol 3-phosphate (lysophosphatidic acid or LPA). Third, the enzyme 1-acyl-sn-glycerol-3-phosphate acyltransferase converts LPA into phosphatidic acid (PA or 1,2-diacyl-sn-glycerol 3-phosphate) by esterifying an acyl-group to the sn-2 position of the glycerol backbone. PA is then transferred to the inner mitochondrial membrane to continue cardiolipin synthesis. Fourth, magnesium-dependent phosphatidate cytidylyltransferase catalyzes the conversion of PA into CDP-diacylglycerol. Fifth, CDP-diacylglycerol--glycerol-3-phosphate 3-phosphatidyltransferase synthesizes phosphatidylglycerophosphate (PGP). Sixth, phosphatidylglycerophosphatase and protein-tyrosine phosphatase dephosphorylates PGP to form phosphatidylglycerol (PG). Last, cardiolipin synthase catalyzes the synthesis of cardiolipin by transferring a phosphatidyl group from a second CDP-diacylglycerol to PG. It requires a divalent metal cation cofactor.

References
PMID 16678169, PMID 21173190, PMID 22409430, PMID 18238778, PMID 16460752, PMID 24549054, PMID 7772607, PMID 14702039, PMID 17974005